# Cardiolipin Biosynthesis CL(15:1(9Z)/15:1(9Z)/16:1(11Z)/22:1(9Z)) (SMP0011396, PW012254)

Organism: Saccharomyces cerevisiae
Category: Metabolic

## Description
The biosynthesis of cardiolipin (CL) begins in the endoplasmic reticulum. Glycerone phosphate interacts with an NADPH resulting in the release of NADP and glycerol 3-phosphate. Glycerol 3-phosphate reacts with glycerol-3-phosphate O-acyltransferase resulting in the release of 1-acyl-sn-glycerol 3-phosphate (lysophosphatidic acid or LysoPA). The resulting compound reacts with an acyl-CoA via lysophosphatidate acyltransferase, resulting in the release of a phosphatidic acid (PA or 1,2-diacyl-sn-glycerol 3-phosphate). Phosphatidic acid is transported to the mitochondrial outer membrane. Once in, it gets transported into the mitochondrial inner membrane. The phosphatidic acid reacts with cytidine triphosphate through a phosphatidate cytidyltransferase resulting in the release of a CDP-diacylglycerol (CDP-DG). The resulting compound reacts with a glycerol 3-phosphate through a CDP-diacylglycerol-glycerol-3-phosphate 3-phosphatidyltransferase resulting in the release of cytidine monophosphate and phosphatidylglycerophosphate (PGP). PGP reacts with phosphatidylglycerophosphatase GEP4 resulting in the release of phosphatidylglycerol (PG). PG reacts with a CDP-DG through a cardiolipin synthase resulting in the release of CL and cytidine monophosphate. Cardiolipin remodelling begins with the removal of an acyl chain to form 1-monolysocardiolipin (1-MLCL) via the lipase Cld1p. This is followed by the enzyme Taz1p transferring an acyl chain from a phospholipid (e.g. phosphatidylcholine) to reform cardiolipin.

## Reactions
1. Hydrogen Ion + Glycerone phosphate + NADPH => NADP + Glycerol 3-phosphate
2. (2E)-Hexadecenoyl-CoA + Glycerol 3-phosphate => Coenzyme A + 1-palmitoylglycerol 3-phosphate; enzyme: Glycerol-3-phosphate O-acyltransferase (GPT2, SCT1)
3. Palmityl-CoA + 1-palmitoylglycerol 3-phosphate => Coenzyme A + PA(15:1(9Z)/15:1(9Z)); enzyme: oleoyl-CoA: lysophosphatidate acyltransferase (LOA1, ALE1, TGL4, SLC1, TGL5)
4. Transport: PA(15:1(9Z)/15:1(9Z)) [Mitochondrial Outer Membrane] => PA(15:1(9Z)/15:1(9Z)) [Inner Membrane]; transporter: Ups1/Mdm35p heterodimer (UPS1, MDM35)
5. Transport: PA(15:1(9Z)/15:1(9Z)) [Endoplasmic Reticulum] => PA(15:1(9Z)/15:1(9Z)) [Mitochondrial Outer Membrane]; transporter: ERMES COMPLEX (MMM1, MDM12, MDM10, MDM34)
6. Cytidine triphosphate + Hydrogen Ion + PA(15:1(9Z)/15:1(9Z)) => CDP-DG(15:1(9Z)/15:1(9Z)) + Pyrophosphate; enzyme: Phosphatidate cytidylyltransferase (CDS1, TAM41); EC 2.7.7.41
7. CDP-DG(15:1(9Z)/15:1(9Z)) + Glycerol 3-phosphate => PGP(15:1(9Z)/15:1(9Z)) + Cytidine monophosphate + Hydrogen Ion; enzyme: CDP-diacylglycerol--glycerol-3-phosphate 3-phosphatidyltransferase (PGS1); EC 2.7.8.5
8. PGP(15:1(9Z)/15:1(9Z)) + Water => PG(15:1(9Z)/15:1(9Z)) + Phosphate; enzyme: Phosphatidylglycerophosphatase GEP4, mitochondrial (GEP4); EC 3.1.3.27
9. PG(15:1(9Z)/15:1(9Z)) + CDP-DG(16:1(11Z)/22:1(9Z)) => Cytidine monophosphate + CL(15:1(9Z)/15:1(9Z)/16:1(11Z)/22:1(9Z)) + Hydrogen Ion; enzyme: Cardiolipin synthase (CMP-forming) (CRD1); EC 2.7.8.41
10. CL(15:1(9Z)/15:1(9Z)/16:1(11Z)/22:1(9Z)) => CL(15:1(9Z)/15:1(9Z)/16:1(11Z)/22:1(9Z)) (the change is not specified)
11. CL(15:1(9Z)/15:1(9Z)/16:1(11Z)/22:1(9Z)) => 1-MLCL(0:0/16:0/16:0/16:0); enzyme: lipase Cldp1 (CENPK1137D_3078)
12. 1-MLCL(0:0/16:0/16:0/16:0) => 2-MLCL(16:0/16:0/16:0/0:0)
13. 2-MLCL(16:0/16:0/16:0/0:0) => 2-MLCL(16:0/16:0/16:0/0:0) (the change is not specified)
14. 2-MLCL(16:0/16:0/16:0/0:0) => CL(15:1(9Z)/15:1(9Z)/16:1(11Z)/22:1(9Z)); enzyme: transacylase Taz1p (CENPK1137D_1833)

## Proteins
Glycerol-3-phosphate O-acyltransferase 2 (GPT2, P36148); Glycerol-3-phosphate O-acyltransferase 1 (SCT1, P32784); acyl-CoA:lyso-phospholipid acyltransferase (ALE1, Q08548); Probable 1-acyl-sn-glycerol-3-phosphate acyltransferase (SLC1, P33333); Lipase 4 (TGL4, P36165); Lysophosphatidic acid:oleoyl-CoA acyltransferase 1 (LOA1, Q06508); Lipase 5 (TGL5, Q12043); CDP-diacylglycerol--glycerol-3-phosphate 3-phosphatidyltransferase (PGS1, P25578); Phosphatidate cytidylyltransferase, mitochondrial (TAM41, P53230); Phosphatidylglycerophosphatase GEP4, mitochondrial (GEP4, P38812); Protein UPS1, mitochondrial (UPS1, Q05776); Mitochondrial distribution and morphology protein 34 (MDM34, P53083); Phosphatidate cytidylyltransferase (CDS1, P38221); Mitochondrial distribution and morphology protein 35 (MDM35, O60200); Maintenance of mitochondrial morphology protein 1 (MMM1, P41800); Mitochondrial distribution and morphology protein 10 (MDM10, P18409); Mitochondrial distribution and morphology protein 12 (MDM12, Q92328); Cardiolipin synthase (CMP-forming) (CRD1, Q07560); lipase Cldp1 (CENPK1137D_3078, N1P9W4); transacylase Taz1p (CENPK1137D_1833, N1NWI7)

## Metabolites
(2E)-Hexadecenoyl-CoA; 1-MLCL(0:0/16:0/16:0/16:0); 1-palmitoylglycerol 3-phosphate; 2-MLCL(16:0/16:0/16:0/0:0); CDP-DG(15:1(9Z)/15:1(9Z)); CDP-DG(16:1(11Z)/22:1(9Z)); CL(15:1(9Z)/15:1(9Z)/16:1(11Z)/22:1(9Z)); Coenzyme A; Cytidine monophosphate; Cytidine triphosphate; Glycerol 3-phosphate; Glycerone phosphate; Hydrogen Ion; NADP; NADPH; PA(15:1(9Z)/15:1(9Z)); PG(15:1(9Z)/15:1(9Z)); PGP(15:1(9Z)/15:1(9Z)); Palmityl-CoA; Phosphate; Pyrophosphate; Water